ppGpp biosynthesis in an organism or community that the file does not name
Subsystem of CH (cumbof/muODE), a genome-scale metabolic model of an organism or community that the file does not name. It holds 16 reactions and 3 genes.

1. ATP:2'-deoxy-5-hydroxymethylcytidine-5'-diphosphate phosphotransferase (rxn00107_c0), EC 2.7.4.6
   ATP + 2'-Deoxy-5-hydroxymethylcytidine-5'-diphosphate <=> ADP + 2'-Deoxy-5-hydroxymethylcytidine-5'-triphosphate  (cytosol)
   Genes: CP036523_1_30

2. ATP:UDP phosphotransferase (rxn00117_c0), EC 2.7.4.6
   ATP + UDP <=> ADP + UTP  (cytosol)
   Genes: CP036523_1_30

3. ATP:GDP phosphotransferase (rxn00237_c0), EC 2.7.4.6
   ATP + GDP <=> ADP + GTP  (cytosol)
   Genes: CP036523_1_30

4. ATP:nucleoside-diphosphate phosphotransferase (rxn00238_c0), EC 2.7.4.6
   ATP + NDP <=> ADP + NTP  (cytosol)
   Genes: CP036523_1_30

5. ATP:GTP 3'-diphosphotransferase (rxn00303_c0), EC 2.7.6.5
   ATP + GTP => 2 H+ + AMP + Guanosine 5'-triphosphate,3'-diphosphate  (cytosol)
   Genes: CP036523_1_1791 or CP036523_1_2082

6. Guanosine 3'-diphosphate 5'-triphosphate 5'-phosphohydrolase (rxn02449_c0), EC 3.6.1.40
   H2O + Guanosine 5'-triphosphate,3'-diphosphate => Phosphate + H+ + Guanosine 3',5'-bis(diphosphate)  (cytosol)

7. guanosine-3',5'-bis(diphosphate) 3'-diphosphohydrolase (rxn00242_c0), EC 3.1.7.2
   H2O + Guanosine 3',5'-bis(diphosphate) => PPi + GDP  (cytosol)
   Genes: CP036523_1_1791

8. ATP:CDP phosphotransferase (rxn00409_c0), EC 2.7.4.6
   ATP + CDP <=> ADP + CTP  (cytosol)
   Genes: CP036523_1_30

9. ATP:IDP phosphotransferase (rxn00515_c0), EC 2.7.4.6
   ATP + IDP <=> ADP + ITP  (cytosol)
   Genes: CP036523_1_30

10. ATP:dADP phosphotransferase (rxn00839_c0), EC 2.7.4.6
   ATP + dADP <=> ADP + dATP  (cytosol)
   Genes: CP036523_1_30

11. ATP:dGDP phosphotransferase (rxn01353_c0), EC 2.7.4.6
   ATP + dGDP <=> ADP + dGTP  (cytosol)
   Genes: CP036523_1_30

12. ATP:dTDP phosphotransferase (rxn01512_c0), EC 2.7.4.6
   ATP + dTDP <=> ADP + TTP  (cytosol)
   Genes: CP036523_1_30

13. ATP:dCDP phosphotransferase (rxn01673_c0), EC 2.7.4.6
   ATP + dCDP <=> ADP + dCTP  (cytosol)
   Genes: CP036523_1_30

14. ATP:dUDP phosphotransferase (rxn01678_c0), EC 2.7.4.6
   ATP + dUDP <=> ADP + dUTP  (cytosol)
   Genes: CP036523_1_30

15. ATP:dIDP phosphotransferase (rxn02517_c0), EC 2.7.4.6
   ATP + dIDP <=> ADP + dITP  (cytosol)
   Genes: CP036523_1_30

16. GDP diphosphokinase (rxn08598_c0), EC 2.7.6.5
   ATP + GDP => 2 H+ + AMP + Guanosine 3',5'-bis(diphosphate)  (cytosol)
   Genes: CP036523_1_1791 or CP036523_1_2082